AGORA2 Streptococcus pneumoniae GA47439: Vitamin B2 metabolism
Organism: Streptococcus pneumoniae GA47439
11 reactions and 9 genes.

1. 3,4-Dihydroxy-2-butanone-4-phosphate synthase, EC 4.1.99.12
   D-ribulose 5-phosphate(2-) -> 3,4-dihydroxy-2-butanone 4-phosphate + Formate + H+  (cytosol)
   Genes: 760860.3.159_6.peg
   MetaNetX MNXR26412

2. riboflavin synthase, EC 2.5.1.9
   4-(1-D-Ribitylamino)-5-aminouracil + 3,4-dihydroxy-2-butanone 4-phosphate -> 6,7-Dimethyl-8-(1-D-ribityl)lumazine + 2 H2O + phosphate  (cytosol)
   Genes: 760860.3.158_8.peg
   MetaNetX MNXR82301

3. riboflavin synthase, EC 2.5.1.9
   2 6,7-Dimethyl-8-(1-D-ribityl)lumazine -> 4-(1-D-Ribitylamino)-5-aminouracil + Riboflavin  (cytosol)
   Genes: 760860.3.160_10.peg
   MetaNetX MNXR84099

4. Riboflavin Kinase, EC 2.7.1.26
   ATP + Riboflavin -> ADP + FMN + H+  (cytosol)
   Genes: 760860.3.1033_17_19.peg
   KEGG R00549; MetaNetX MNXR103429

5. FMN Adenylyltransferase, EC 2.7.7.2
   ATP + FMN + H+ -> FAD + Diphosphate  (cytosol)
   Genes: 760860.3.1033_17_19.peg
   Rhea 17240; KEGG R00161; MetaNetX MNXR95501

6. diaminohydroxyphosphoribosylaminopryrimidine deaminase (25drapp), EC 3.5.4.26
   2,5-Diamino-6-(ribosylamino)-4-(3H)-pyrimidinone 5-phosphate + H2O + H+ -> 5-Amino-6-(5-phosphoribosylamino)uracil + Ammonium  (cytosol)
   Genes: 760860.3.161_2_5.peg

7. 5-amino-6-(5-phosphoribosylamino)uracil reductase, EC 1.1.1.193
   5-Amino-6-(5-phosphoribosylamino)uracil + H+ + NADPH -> 5-Amino-6-(5-phosphoribitylamino)uracil + NADP+  (cytosol)
   Genes: 760860.3.161_2_5.peg
   MetaNetX MNXR745

8. Ferroxidase, EC 1.16.3.1
   4 Fe2+ + 4 H+ + O2 -> 4 Fe3+ + 2 H2O  (cytosol)
   Genes: SPAR119_RS10020
   MetaNetX MNXR2250

9. GTP cyclohydrolase II, EC 3.5.4.25
   GTP + 3 H2O -> 2,5-Diamino-6-hydroxy-4-(5-phosphoribosylamino)-pyrimidine + Formate + 2 H+ + Diphosphate  (cytosol)
   Genes: 760860.3.159_6.peg
   MetaNetX MNXR2835

10. diaminohydroxyphosphoribosylaminopyrimidine deaminase, EC 3.5.4.26
   2,5-Diamino-6-hydroxy-4-(5-phosphoribosylamino)-pyrimidine + H2O + H+ -> 5-Amino-6-(5-phosphoribosylamino)uracil + Ammonium  (cytosol)
   Genes: SPAR119_RS03915 and SPAR119_RS03915
   MetaNetX MNXR82287

11. GTP diphosphokinase, EC 2.7.6.5
   ATP + GTP -> AMP + Guanosine 3-diphosphate 5-triphosphate + H+  (cytosol)
   Genes: SPAR119_RS10275 or SPAR119_RS07985
   MetaNetX MNXR69192

Genes: 760860.3.161_2_5.peg, 760860.3.159_6.peg, SPAR119_RS03915, SPAR119_RS10020, 760860.3.1033_17_19.peg, SPAR119_RS10275, SPAR119_RS07985, 760860.3.158_8.peg, 760860.3.160_10.peg